Path2Models BMID000000140779: Phenylalanine metabolism
Organism: Shewanella halifaxensis (strain HAW-EB4)
23 reactions and 43 genes.
The model assigns no subsystems; reactions are grouped by the KEGG pathway of their KEGG reaction, so a group may be only a fragment of its pathway. Arrows are two-way because the pipeline did not curate directions.

1. D-phenylalanine:acceptor oxidoreductase (deaminating) (MNXR59246_i), EC 1.4.99.1
   H2O + D-phenylalanine zwitterion + an oxidized electron acceptor <-> NH4(+) + keto-phenylpyruvate + AH2  (intracellular)
   Genes: Shal_0867 or Shal_2553

2. L-phenylalanine:NAD+ oxidoreductase (deaminating) (MNXR7121_i), EC 1.4.1.20, 1.4.1.9
   H2O + NAD(+) + L-phenylalanine <-> H(+) + NADH(2-) + NH4(+) + keto-phenylpyruvate  (intracellular)
   Genes: Shal_1822 or Shal_2042 or Shal_2212 or Shal_3744

3. acetaldehyde:NAD+ oxidoreductase (CoA-acetylating) (MNXR353_i), EC 1.2.1.10
   H(+) + NADH(2-) + acetyl-CoA(4-) <-> CoA + acetaldehyde + NAD(+)  (intracellular)
   Genes: Shal_2089 or Shal_2250 or MetaCyc_GH1X_332_MONOMER or MetaCyc_GH1X_1003_MONOMER or MetaCyc_GH1X_2174_MONOMER or MetaCyc_GH1X_2177_MONOMER or MetaCyc_GH1X_2653_MONOMER or MetaCyc_GH1X_3549_MONOMER or MetaCyc_GH1X_3997_MONOMER

4. 4-hydroxy-2-oxopentanoate pyruvate-lyase (acetaldehyde-forming) (MNXR2997_i), EC 4.1.3.39
   pyruvate + acetaldehyde <-> 4-hydroxy-2-oxopentanoate  (intracellular)
   Genes: Shal_2088 or MetaCyc_GH1X_2173_MONOMER

5. R02601 (MNXR3976_i), EC 4.2.1.-, 4.2.1.80
   H2O + 2-Hydroxy-2,4-pentadienoate <-> 4-hydroxy-2-oxopentanoate  (intracellular)
   Genes: MetaCyc_GH1X_2175_MONOMER

6. (S)-3-hydroxyacyl-CoA:NAD+ oxidoreductase (MNXR60328_i), EC 1.1.1.157, 1.1.1.35
   H(+) + NADH(2-) + 3-oxoadipyl-CoA(5-) <-> 3-hydroxyadipyl-CoA + NAD(+)  (intracellular)
   Genes: Shal_0016 or Shal_2670

7. (3S)-3-hydroxyacyl-CoA hydro-lyase (MNXR60329_i), EC 4.2.1.17
   H2O + 2,3-didehydroadipoyl-CoA <-> 3-hydroxyadipyl-CoA  (intracellular)
   Genes: Shal_2127 or Shal_2129 or Shal_0016 or Shal_2670

8. Phenylethylalcohol:NAD+ oxidoreductase (MNXR15084_i), EC 1.1.1.1, 1.1.1.90
   H(+) + NADH(2-) + phenylacetaldehyde <-> 2-phenylethanol + NAD(+)  (intracellular)
   Genes: MetaCyc_GH1X_2080_MONOMER or MetaCyc_GH1X_2336_MONOMER

9. L-Phenylalanine:oxygen oxidoreductase (deaminating) (MNXR10200_i), EC 1.4.3.2
   H2O + dioxygen + L-phenylalanine <-> NH4(+) + keto-phenylpyruvate + hydrogen peroxide  (intracellular)
   Genes: Shal_1822 or Shal_2042 or Shal_2212 or Shal_3744

10. L-phenylalanine ammonia-lyase (trans-cinnamate-forming) (MNXR7145_i), EC 4.3.1.24, 4.3.1.25, 4.3.1.5
   NH4(+) + (2E)-3-phenylprop-2-enoate <-> L-phenylalanine  (intracellular)
   Genes: MetaCyc_GH1X_3568_MONOMER or MetaCyc_GH1X_4084_MONOMER

11. L-Phenylalanine:2-oxoglutarate aminotransferase (MNXR32168_i), EC 2.6.1.1, 2.6.1.24, 2.6.1.42, 2.6.1.5, 2.6.1.57, 2.6.1.58, 2.6.1.60, 2.6.1.7, 2.6.1.9
   2-oxoglutarate + L-phenylalanine <-> keto-phenylpyruvate + L-glutamate  (intracellular)
   Genes: Shal_2212 or Shal_1822 or Shal_3744 or Shal_2042 or MetaCyc_GH1X_2124_MONOMER or MetaCyc_GH1X_2297_MONOMER

12. Phenylpyruvate:oxygen oxidoreductase (hydroxylating,decarboxylating) (MNXR4405_i), EC 1.13.11.27
   CO(2) + (2-hydroxyphenyl)acetate <-> keto-phenylpyruvate + dioxygen  (intracellular)
   Genes: Shal_2410 or MetaCyc_GH1X_2502_MONOMER or MetaCyc_GH1X_2507_MONOMER

13. L-Phenylalanine,tetrahydrobiopterin:oxygen oxidoreductase (4-hydroxylating) (MNXR4243_i), EC 1.14.16.1
   5,6,7,8-tetrahydrobiopterin + dioxygen + L-phenylalanine <-> H2O + D-erythro-7,8-dihydrobiopterin + L-tyrosine zwitterion  (intracellular)
   Genes: Shal_1531

14. L-Phenylalanine:oxygen 2-oxidoreductase (decarboxylating) (MNXR59176_i), EC 1.11.1.21, 1.11.1.7
   dioxygen + L-phenylalanine <-> CO(2) + 2-phenylacetamide  (intracellular)
   Genes: Shal_1888

15. phenylacetyl-CoA:oxygen oxidoreductase (1,2-epoxidizing) (MNXR19040_i), EC 1.14.13.149
   H2O + 2-(1,2-epoxy-1,2-dihydrophenyl)acetyl-CoA + NADP(+) <-> H(+) + dioxygen + phenylacetyl-CoA(4-) + NADPH  (intracellular)
   Genes: MetaCyc_GH1X_2187_MONOMER

16. Phenylacetate:CoA ligase (MNXR4073_i), EC 6.2.1.-, 6.2.1.30
   diphosphate(3-) + AMP + phenylacetyl-CoA(4-) <-> CoA + ATP + phenylacetate  (intracellular)

17. L-phenylalanine:pyruvate aminotransferase (MNXR8072_i), EC 2.6.1.58
   pyruvate + L-phenylalanine <-> keto-phenylpyruvate + L-alanine zwitterion  (intracellular)
   Genes: Shal_1822 or Shal_2042 or Shal_2212 or Shal_3744

18. N-Benzoylglycine amidohydrolase (MNXR3787_i), EC 3.5.1.32
   benzoate + glycine <-> N-benzoylglycine + H2O  (intracellular)
   Genes: Shal_0171 or Shal_3019 or MetaCyc_GH1X_175_MONOMER or MetaCyc_GH1X_3119_MONOMER

19. 2-(1,2-epoxy-1,2-dihydrophenyl)acetyl-CoA isomerase (MNXR19039_i), EC 5.3.3.18
   oxepin-CoA <-> 2-(1,2-epoxy-1,2-dihydrophenyl)acetyl-CoA  (intracellular)
   Genes: Shal_2142 or MetaCyc_GH1X_2227_MONOMER

20. Succinyl-CoA:acetyl-CoA C-acyltransferase (MNXR209_i), EC 2.3.1.-, 2.3.1.16, 2.3.1.174
   CoA + 3-oxoadipyl-CoA(5-) <-> acetyl-CoA(4-) + succinyl-CoA(5-)  (intracellular)
   Genes: Shal_0015 or Shal_2671 or Shal_2958

21. R09839 (MNXR61240_i)
   CoA + 3-oxo-5,6-dehydrosuberyl-CoA <-> acetyl-CoA(4-) + 2,3-didehydroadipoyl-CoA  (intracellular)
   Genes: Shal_2142

22. 2-oxepin-2(3H)-ylideneacetyl-CoA hydrolyase (MNXR61239_i), EC 3.7.1.16
   H2O + oxepin-CoA <-> 3-oxo-5,6-dehydrosuberyl-CoA semialdehyde  (intracellular)

23. 3-oxo-5,6-dehydrosuberyl-CoA semialdehyde:NADP+ oxidoreductase (MNXR61234_i), EC 1.17.1.7
   H2O + 3-oxo-5,6-dehydrosuberyl-CoA semialdehyde + NADP(+) <-> 2 H(+) + 3-oxo-5,6-dehydrosuberyl-CoA + NADPH  (intracellular)

Genes: Shal_2088, MetaCyc_GH1X_2173_MONOMER, Shal_2410, MetaCyc_GH1X_2502_MONOMER, MetaCyc_GH1X_2507_MONOMER, Shal_2212, Shal_1822, Shal_3744, Shal_2042, MetaCyc_GH1X_2124_MONOMER, MetaCyc_GH1X_2297_MONOMER, Shal_0867, Shal_2553, Shal_0171, Shal_3019, MetaCyc_GH1X_175_MONOMER, MetaCyc_GH1X_3119_MONOMER, Shal_1531, Shal_1888, Shal_2142, MetaCyc_GH1X_2227_MONOMER, Shal_2127, Shal_2129, Shal_0016, Shal_2670, Shal_0015, Shal_2671, Shal_2958, Shal_2089, Shal_2250, MetaCyc_GH1X_332_MONOMER, MetaCyc_GH1X_1003_MONOMER, MetaCyc_GH1X_2174_MONOMER, MetaCyc_GH1X_2177_MONOMER, MetaCyc_GH1X_2653_MONOMER, MetaCyc_GH1X_3549_MONOMER, MetaCyc_GH1X_3997_MONOMER, MetaCyc_GH1X_2080_MONOMER, MetaCyc_GH1X_2336_MONOMER, MetaCyc_GH1X_2187_MONOMER, MetaCyc_GH1X_2175_MONOMER, MetaCyc_GH1X_3568_MONOMER, MetaCyc_GH1X_4084_MONOMER